1261070.4 (emmamglass/bacterialvaginosis_interactions): Alanine, aspartate and glutamate metabolism
Organism: Gardnerella vaginalis JCP8481B
11 reactions and 17 genes.
The model file names no subsystems; reactions are grouped by the subsystem or pathway that their identifiers have in BiGG, VMH, KEGG or MetaCyc, so a group may be only a fragment of its pathway.
Identifiers like gva:HMPREF0424_0465 are KEGG genes, often of other species, which seem to stand in for this genome's matching genes.

1. Aspartate Racemase (rxn00348_c), EC 5.1.1.13
   L-Aspartate <=> D-Aspartate  (cytosol)
   Genes: gva:HMPREF0424_0465

2. ARGSS (rxn27717_c), EC 6.3.4.5
   Citrulline + ATP + L-Aspartate => PPi + AMP + 2 H+ + L-Argininosuccinate  (cytosol)
   Genes: gvh:HMPREF9231_0963

3. 2-(Nomega-L-arginino)succinate arginine-lyase (fumarate-forming) (rxn27716_c), EC 4.3.2.1
   L-Argininosuccinate <=> L-Arginine + Fumarate  (cytosol)
   Genes: gva:HMPREF0424_0675 or cbol:CGC65_22565

4. GLUN (rxn30680_c), EC 3.5.1.2, 3.5.1.38, 6.3.5.4
   H2O + L-Glutamine => NH3 + L-Glutamate  (cytosol)
   Genes: gva:HMPREF0424_0918 or gva:HMPREF0424_0917 or ome:OLMES_5582 or haxi:HAALTHF_04080n

5. ALT (rxn38029_c), EC 2.6.1.2
   2-Oxoglutarate + L-Alanine <=> Pyruvate + L-Glutamate  (cytosol)
   Genes: gva:HMPREF0424_0819 or gva:HMPREF0424_1311

6. 2-oxoglutarate-glutamate aminotransferase (rxn30355_c), EC 2.6.1.1
   2-Oxoglutarate + L-Aspartate <=> Oxaloacetate + L-Glutamate  (cytosol)
   Genes: gva:HMPREF0424_1220

7. Glucosamine--Fructose-6-Phosphate Aminotransferase (Isomerizing) (rxn32371_c), EC 2.6.1.16
   L-Glutamine + D-fructose-6-phosphate <=> L-Glutamate + D-Glucosamine phosphate  (cytosol)
   Genes: gva:HMPREF0424_1065

8. Glutamate-Ammonia Ligase (rxn19836_c), EC 6.3.1.2
   ATP + NH3 + L-Glutamate => ADP + Phosphate + L-Glutamine + H+  (cytosol)
   Genes: gva:HMPREF0424_1140 or gva:HMPREF0424_1112

9. AS (rxn38046_c), EC 6.3.5.4
   L-Aspartate + H2O + ATP + L-Glutamine => L-Asparagine + PPi + AMP + L-Glutamate + 2 H+  (cytosol)
   Genes: gva:HMPREF0424_0474

10. GOGAT (rxn27889_c), EC 1.4.1.13
   NADP + 2 L-Glutamate <=> NADPH + 2-Oxoglutarate + L-Glutamine + H+  (cytosol)
   Genes: mcg:GL4_3123 or dms:E8L03_11935

11. Glutamate Dehydrogenase 2 (rxn27887_c), EC 1.4.1.3, 1.4.1.4
   H2O + NADP + L-Glutamate <=> NADPH + NH3 + 2-Oxoglutarate + H+  (cytosol)
   Genes: mcg:GL4_3123 or dms:E8L03_11935